Glycerol and Glycerol-3-phosphate Uptake and Utilization in Leptospira interrogans serovar Copenhageni
Subsystem of Leptospira_interrogans_serovar_Copenhageni_str._Fiocruz_L1-130_SEED_model (yw595/SEED), a genome-scale metabolic model of Leptospira interrogans serovar Copenhageni. It holds 6 reactions and 6 genes.

1. ATP:glycerol 3-phosphotransferase (rxn00615), EC 2.7.1.30
   ATP + Glycerol ⇌ ADP + Glycerol-3-phosphate  (cytosol)
   Genes: peg.1751

2. sn-Glycerol-3-phosphate:(acceptor) 2-oxidoreductase (rxn00616), EC 1.1.99.5
   FAD + Glycerol-3-phosphate ⇌ Glycerone-phosphate + FADH2  (cytosol)
   Genes: (peg.1629) or (peg.1651)

3. sn-Glycerol-3-phosphate:NADP+ 2-oxidoreductase (rxn00612), EC 1.1.1.94
   NADP + Glycerol-3-phosphate ⇌ NADPH + H+ + Glycerone-phosphate  (cytosol)
   Genes: (peg.2490) or (peg.3053)

4. sn-Glycerol-3-phosphate:NAD+ 2-oxidoreductase (rxn00611), EC 1.1.1.8
   NAD + Glycerol-3-phosphate ⇌ NADH + H+ + Glycerone-phosphate  (cytosol)
   Genes: (peg.2490) or (peg.3053)

5. sn-Glycero-3-phosphoethanolamine glycerophosphohydrolase (rxn01073), EC 3.1.4.46
   H2O + Glycerophosphoethanolamine ⇌ Glycerol-3-phosphate + Aminoethanol  (cytosol)
   Genes: peg.3090

6. sn-Glycero-3-phosphocholine glycerophosphohydrolase (rxn00758), EC 3.1.4.46
   H2O + Glycerophosphocholine ⇌ Glycerol-3-phosphate + Choline  (cytosol)
   Genes: peg.3090

Genes: peg.1629, peg.1651, peg.1751, peg.3090, peg.2490, peg.3053